Organism: Bos taurus
Category: Metabolic
Propagated by homology from PW033793

## Summary
A triglyceride (TG, triacylglycerol, TAG, or triacylglyceride) is an ester derived from glycerol and three fatty acids. Triglycerides are the main constituents of body fat in humans and other animals, as well as vegetable fat. They are also present in the blood to enable the bidirectional transference of adipose fat and blood glucose from the liver, and are a major component of human skin oils. (Wikipedia) De novo biosynthesis of triglycerides is also known as the phosphatidic acid pathway, and it is mainly associated with the liver and adipose tissue. All membrane-localized enzymes are coloured dark green in the image. First, dihydroxyacetone phosphate (or glycerone phosphate) from glycolysis is used by the cytosolic enzyme glycerol-3-phosphate dehydrogenase [NAD(+)] to synthesize sn-glycerol 3-phosphate. Second, the mitochondrial outer membrane enzyme glycerol-3-phosphate acyltransferase esterifies an acyl-group to the sn-1 position of sn-glycerol 3-phosphate to form 1-acyl-sn-glycerol 3-phosphate (lysophosphatidic acid or LPA). The next three steps are localized to the endoplasmic reticulum membrane. The enzyme 1-acyl-sn-glycerol-3-phosphate acyltransferase converts LPA into phosphatidic acid (1,2-diacyl-sn-glycerol 3-phosphate) by esterifying an acyl-group to the sn-2 position of the glycerol backbone. Next, magnesium-dependent phosphatidate phosphatase catalyzes the conversion of phosphatidic acid into diacylglycerol. Last, the enzyme diacylglycerol O-acyltransferase synthesizes triacylglycerol from diacylglycerol and a fatty acyl-CoA.

## Reactions among these elements
1. Dihydroxyacetone phosphate + NADH => Glycerol 3-phosphate + NAD; catalyst: Glycerol-3-phosphate dehydrogenase [NAD(+)], cytoplasmic (GPD1)
2. Palmitoleyl-CoA + Glycerol 3-phosphate => Coenzyme A + LysoPA(16:1(9Z)/0:0); catalyst: Glycerol-3-phosphate acyltransferase (GNPAT), glycerol-3-phosphate acyltransferase
3. LysoPA(16:1(9Z)/0:0) + Dihomo-γ-Linolenoyl-CoA => Coenzyme A + PA(16:1(9Z)/20:3(8Z,11Z,14Z)); catalyst: 1-Acyl-sn-glycerol-3-phosphate acyltransferase (AGPAT1)
4. PA(16:1(9Z)/20:3(8Z,11Z,14Z)) + Water => DG(16:1(9Z)/20:3(8Z,11Z,14Z)/0:0) + Phosphate; catalyst: Phosphatidate phosphatase
5. DG(16:1(9Z)/20:3(8Z,11Z,14Z)/0:0) + α-Linolenoyl-CoA => TG(16:1(9Z)/20:3(8Z,11Z,14Z)/18:3(9Z,12Z,15Z)) + Coenzyme A; catalyst: Diacylglycerol O-acyltransferase

## Proteins
Glycerol-3-phosphate dehydrogenase [NAD(+)], cytoplasmic (GPD1, Q5EA88)

## Metabolites
Coenzyme A; DG(16:1(9Z)/20:3(8Z,11Z,14Z)/0:0); Dihomo-γ-Linolenoyl-CoA; Dihydroxyacetone phosphate; Glycerol 3-phosphate; Hydrogen Ion; LysoPA(16:1(9Z)/0:0); NAD; NADH; PA(16:1(9Z)/20:3(8Z,11Z,14Z)); Palmitoleyl-CoA; Phosphate; TG(16:1(9Z)/20:3(8Z,11Z,14Z)/18:3(9Z,12Z,15Z)); Water; α-Linolenoyl-CoA

Pathway: De Novo Triacylglycerol Biosynthesis TG(16:1(9Z)/20:3(8Z,11Z,14Z)/18:3(9Z,12Z,15Z)) (PW160996)